A KEGG organism pathway
Organism: Acetobacter pasteurianus 386B (Prokaryotes > Bacteria > Alphaproteobacteria > Acetobacter)
The steps and any description are KEGG's general ones. This genome's genes are matched to them by orthology.

## Reactions
L-Glutamate => L-Glutamyl 5-phosphate. ATP + L-Glutamate <=> ADP + L-Glutamyl 5-phosphate (R00239, EC 2.7.2.11). Catalysed by glutamate 5-kinase: proB (APA386B_789).
L-Glutamyl 5-phosphate => L-Glutamate 5-semialdehyde. L-Glutamate 5-semialdehyde + Orthophosphate + NADP+ <=> L-Glutamyl 5-phosphate + NADPH + H+ (R03313, EC 1.2.1.41). Catalysed by glutamate-5-semialdehyde dehydrogenase: proA (APA386B_1857).

The pathway described above: Carbapenem biosynthesis - Acetobacter pasteurianus 386B
KEGG pathway apk00332
Class: Metabolism > Biosynthesis of other secondary metabolites
